LPL_AU2 (Devlin-Moyer/macaw): genome-scale metabolic model of Lactiplantibacillus plantarum WCFS1
File LPL_AU2.sbml in the GitHub repository Devlin-Moyer/macaw.

The model has 1062 reactions, 1044 metabolites and 741 genes. Metabolites by compartment: cytosol 921, extracellular 123.

Subsystems (reactions, genes):
- Reactions with no subsystem: 494, 426
- map01100: 481, 373
- map01110: 212, 211
- map01130: 165, 179
- map01120: 103, 134
- map01230: 76, 97
- map00230: 74, 50
- map00240: 64, 36
- map00061: 61, 18
- map01200: 43, 77
- map00564: 31, 13
- map01212: 30, 18
- map00270: 30, 45
- map00780: 29, 7
- map00010: 27, 39
- map00520: 27, 29
- map00620: 27, 33
- map00260: 27, 34
- map00250: 25, 43
- map00400: 21, 39
- map00561: 20, 12
- map00550: 20, 13
- map00030: 19, 26
- map00760: 19, 20
- map00680: 19, 33
- map00983: 18, 9
- map00052: 18, 23
- map00051: 18, 17
- map00650: 17, 26
- map00900: 17, 13
- map00770: 17, 18
- map00500: 17, 24
- map00970: 16, 19
- map00330: 16, 16
- map00710: 15, 22
- map00670: 15, 12
- map00640: 15, 20
- map01210: 14, 23
- map00340: 14, 15
- map00720: 14, 26
- map00300: 14, 21
- map00220: 13, 16
- map00040: 11, 11
- map00280: 11, 17
- map00740: 11, 22
- map00920: 11, 12
- map00790: 11, 9
- map00630: 11, 12
- map00450: 11, 13
- map00521: 10, 10
- map00480: 10, 8
- map04070: 9, 4
- map00730: 9, 6
- map00020: 9, 16
- map00360: 8, 24
- map00350: 8, 23
- map00410: 8, 6
- map00562: 6, 4
- map00380: 6, 17
- map01040: 6, 1
- map00290: 6, 9
- map00430: 5, 6
- map00310: 4, 4
- map00471: 4, 4
- map00750: 4, 3
- map00860: 4, 5
- map00523: 4, 6
- map00071: 4, 5
- map00053: 4, 4
- map00960: 4, 8
- map00401: 4, 8
- map00261: 4, 6
- map00950: 3, 18
- map00660: 3, 7
- map00910: 3, 2
- map00622: 3, 2
- map01220: 3, 3
- map00625: 3, 5
- map00540: 3, 4
- map00966: 3, 1
- map00332: 3, 2
- map00130: 3, 4
- map01051: 2, 6
- map00590: 2, 1
- map00525: 2, 4
- map00473: 2, 2
- map00981: 2, 2
- map00903: 2, 2
- map00405: 2, 3
- map00362: 2, 2
- map00190: 2, 8
- map00627: 1, 1
- map00402: 1, 2
- map00531: 1, 1
- map00600: 1, 1
- map00511: 1, 1
- map00604: 1, 1
- map00460: 1, 1
- map01057: 1, 1
- map00254: 1, 6
- map00621: 1, 1
- map00100: 1, 1
- map00909: 1, 1
- map01055: 1, 3
- map00524: 1, 1
- map00980: 1, 2
- map00982: 1, 2
- map00072: 1, 1